Porphyrin and chlorophyll metabolism in Saccharomyces cerevisiae S288C
Subsystem of Model Exported from COBRA Toolbox (hongzhonglu/yeast_GEM_multi_omics_analysis), a genome-scale metabolic model of Saccharomyces cerevisiae S288C. It holds 12 reactions and 21 genes.

- H+ + L-glycine + succinyl-CoA → 5-aminolevulinate + CO2 + CoA in the cytoplasm. 5-aminolevulinate synthase, encoded by HEM1.
- 2 5-aminolevulinate → H+ + 2 H2O + porphobilinogen in the cytoplasm. porphobilinogen synthase, encoded by HEM2.
- H2O + 4 porphobilinogen → 4 ammonium + preuroporphyrinogen in the cytoplasm. hydroxymethylbilane synthase, encoded by HEM3.
- preuroporphyrinogen → H2O + uroporphyrinogen III in the cytoplasm. uroporphyrinogen-III synthase, encoded by HEM4.
- 4 H+ + uroporphyrinogen III → 4 CO2 + coproporphyrinogen III in the cytoplasm. uroporphyrinogen decarboxylase (uroporphyrinogen III), encoded by HEM12.
- coproporphyrinogen III + 2 H+ + oxygen → 2 CO2 + 2 H2O + protoporphyrinogen in the cytoplasm. coproporphyrinogen oxidase (O2 required), encoded by HEM13.
- 3 oxygen + 2 protoporphyrinogen → 6 H2O + 2 protoporphyrin in the cytoplasm. protoporphyrinogen oxidase, encoded by HEM14.
- iron(2+) + protoporphyrin → ferroheme b + 2 H+ in the cytoplasm. ferrochelatase, encoded by HEM15.
- farnesyl diphosphate + ferroheme b + H2O → diphosphate + heme o in the cytoplasm. Heme O synthase, encoded by COX10.
- heme o + NADH + oxygen → H2O + heme a + NAD in the cytoplasm. heme O monooxygenase, encoded by COX15 or (ARH1 and YAH1).
- Cytochrome c ⇌ ferroheme b + Apocytochrome c in the cytoplasm. Cytochrome c apocytochrome-c-lyase, encoded by CYC3 or CYT2. added after new annotation (PR #142) | MetaNetX ID curated (PR #220)
- NADPH + 2 iron(3+) ⇌ H+ + 2 iron(2+) + NADP(+) in the cytoplasm. Fe(II):NADP+ oxidoreductase, encoded by FRE8 or FRE2 or FRE1 or FRE4 or FRE7 or FRE3 or FRE5. added after new annotation (PR #142)

Genes: HEM1, HEM13, HEM15, COX15, ARH1, YAH1, COX10, HEM3, HEM2, HEM14, HEM12, HEM4, CYC3, CYT2, FRE8, FRE2, FRE1, FRE4, FRE7, FRE3, FRE5